IMPSYN-HIGH-HCO3 in an organism or community that the file does not name
Subsystem of Clostridium_sp_M62 (aitorres2/Analysis-of-Metabolic-Interactions-in-a-Synthetic-Consortium-Including-Butyrogenic-Gut-Microbes), a genome-scale metabolic model of an organism or community that the file does not name. It holds 4 reactions and 3 genes.

- Adenylosuccinate ⇌ AMP + Fumarate in the cytosol. N6-(1,2-dicarboxyethyl)AMP AMP-lyase (fumarate-forming) (EC 4.3.2.2), encoded by contig_30_92173_90746.
- SAICAR ⇌ H+ + Fumarate + AICAR in the cytosol. 1-(5'-Phosphoribosyl)-5-amino-4-(N-succinocarboxamide)-imidazole AMP-lyase (EC 4.3.2.2), encoded by contig_30_92173_90746.
- ATP + H2CO3 + AIR → Phosphate + H+ + ADP + 5'-Phosphoribosyl-4-carboxy-5-aminoimidazole in the cytosol. NCAIR synthetase and NCAIR mutase, encoded by contig_35_56744_56010.
- ATP + L-Aspartate + 5'-Phosphoribosyl-4-carboxy-5-aminoimidazole → Phosphate + H+ + ADP + SAICAR in the cytosol. 1-(5-Phosphoribosyl)-5-amino-4-carboxyimidazole:L-aspartate ligase (ADP-forming) (EC 6.3.2.6), encoded by contig_12_58699_59550.